One subsystem of AGORA2 Salmonella enterica subsp enterica serovar Gallinarum str 287 91, a genome-scale metabolic model of Salmonella enterica subsp enterica serovar Gallinarum str 287 91, version 2.01: 20 reactions and 28 genes.

1. ATP phosphoribosyltransferase, EC 2.4.2.17
   ATP + 5-Phospho-alpha-D-ribose 1-diphosphate => Diphosphate + 1-(5-Phosphoribosyl)-ATP  (cytosol)
   Genes: 550538.5.2228_1.peg

2. phosphoribosyl-ATP pyrophosphatase, EC 3.6.1.31
   Water + 1-(5-Phosphoribosyl)-ATP => proton + Diphosphate + 1-(5-Phosphoribosyl)-AMP  (cytosol)
   Genes: 550538.5.2235_5_4.peg

3. phosphoribosyl-AMP cyclohydrolase, EC 3.5.4.19
   Water + 1-(5-Phosphoribosyl)-AMP => 1-(5-Phosphoribosyl)-5-[(5-phosphoribosylamino)methylideneamino]imidazole-4-carboxamide  (cytosol)
   Genes: 550538.5.2235_5_4.peg

4. 1-(5-phosphoribosyl)-5-[(5-phosphoribosylamino)methylideneamino)imidazole-4-carboxamide isomerase, EC 5.3.1.16
   1-(5-Phosphoribosyl)-5-[(5-phosphoribosylamino)methylideneamino]imidazole-4-carboxamide <=> 5-[(5-phospho-1-deoxyribulos-1-ylamino)methylideneamino]-1-(5-phosphoribosyl)imidazole-4-carboxamide  (cytosol)
   Genes: 550538.5.2233_6.peg

5. Imidazole-glycerol-3-phosphate synthase, EC 2.4.2.-
   L-glutamine + 5-[(5-phospho-1-deoxyribulos-1-ylamino)methylideneamino]-1-(5-phosphoribosyl)imidazole-4-carboxamide => 5-Amino-1-(5-Phospho-D-ribosyl)imidazole-4-carboxamide + D-erythro-1-(Imidazol-4-yl)glycerol 3-phosphate + L-glutamate + proton  (cytosol)
   Genes: 550538.5.2232_7.peg

6. imidazoleglycerol-phosphate dehydratase, EC 4.2.1.19
   D-erythro-1-(Imidazol-4-yl)glycerol 3-phosphate => Water + 3-(Imidazol-4-yl)-2-oxopropyl phosphate  (cytosol)
   Genes: 550538.5.2231_11_8.peg

7. Histidinol-phosphate aminotransferase (EC 2.6.1.9)
   2-Oxoglutarate + L-Histidinol phosphate <=> L-glutamate + 3-(Imidazol-4-yl)-2-oxopropyl phosphate  (cytosol)
   Genes: 550538.5.2230_9.peg

8. histidinol-phosphatase, EC 3.1.3.15
   Water + L-Histidinol phosphate => L-Histidinol + hydrogenphosphate  (cytosol)
   Genes: 550538.5.2231_11_8.peg

9. histidinol dehydrogenase, EC 1.1.1.23
   Water + L-Histidinol + 2 Nicotinamide adenine dinucleotide => 3 proton + L-histidine + 2 Nicotinamide adenine dinucleotide - reduced  (cytosol)
   Genes: 550538.5.2229_15.peg

10. Histidase, EC 4.3.1.3
   L-histidine => Ammonium + Urocanate  (cytosol)
   Genes: WP_001095240.1 or SG_RS03900

11. Urocanase, EC 4.2.1.49
   Water + Urocanate => 4-Imidazolone-5-propanoate  (cytosol)
   Genes: WP_001115191.1 or SG_RS03895

12. Imidazolonepropionase, EC 3.5.2.7
   4-Imidazolone-5-propanoate + Water => N-Formimidoyl-L-glutamate + proton  (cytosol)
   Genes: WP_001249485.1 or SG_RS03880

13. formimidoylglutamase, EC 3.5.3.8
   N-Formimidoyl-L-glutamate + Water + proton => Formamide + L-glutamate  (cytosol)
   Genes: SG_RS03885 or SG_RS17325

14. Glutamate Formimidoyltransferase, EC 2.1.2.5, 4.3.1.4
   N-Formimidoyl-L-glutamate + proton + 5,6,7,8-Tetrahydrofolate => 5-Formiminotetrahydrofolate + L-glutamate  (cytosol)

15. Histidine Decarboxylase, EC 4.1.1.22, 4.1.1.28
   proton + L-histidine => Carbon dioxide + Histamine  (cytosol)
   Genes: WP_001005553.1 or SG_RS16630

16. L-histidinol:NAD+ oxidoreductase
   L-Histidinol + Nicotinamide adenine dinucleotide <=> proton + L-Histidinal + Nicotinamide adenine dinucleotide - reduced  (cytosol)
   Genes: (SG_RS10615 or WP_000009620.1) or (SG_RS10615 or WP_000009620.1)

17. L-histidinal:NAD+ oxidoreductase
   Water + L-Histidinal + Nicotinamide adenine dinucleotide => 2 proton + L-histidine + Nicotinamide adenine dinucleotide - reduced  (cytosol)
   Genes: (SG_RS10615 or WP_000009620.1) or (SG_RS10615 or WP_000009620.1)

18. Imidazole Acetaldeyde Dehydrogenase, EC 1.2.1.3
   Water + imidazole-4-acetaldehyde + Nicotinamide adenine dinucleotide => 2 proton + imidazol-4-ylacetate + Nicotinamide adenine dinucleotide - reduced  (cytosol)
   Genes: WP_000183988.1 or SG_RS15225 or WP_001286398.1 or WP_000153505.1 or WP_001097684.1

19. iad[c] amidohydrolase, EC 3.5.1.4
   Water + Indole-3-acetamide => indole-3-acetate + Ammonium  (cytosol)
   Genes: SG_RS01595 or SG_RS03165

20. N-Formyl-L-aspartate amidohydrolase
   Water + N-Formyl-L-aspartate <=> L-aspartate + Formate  (cytosol)
   Genes: WP_000106456.1 or SG_RS09205

Genes: 550538.5.2228_1.peg, SG_RS03885, SG_RS17325, WP_001095240.1, SG_RS03900, WP_001005553.1, SG_RS16630, 550538.5.2229_15.peg, SG_RS10615, WP_000009620.1, 550538.5.2231_11_8.peg, 550538.5.2230_9.peg, 550538.5.2232_7.peg, WP_000183988.1, SG_RS15225, WP_001286398.1, WP_000153505.1, WP_001097684.1, SG_RS01595, SG_RS03165, WP_001249485.1, SG_RS03880, WP_000106456.1, SG_RS09205, 550538.5.2235_5_4.peg, 550538.5.2233_6.peg, WP_001115191.1, SG_RS03895

Subsystem: Histidine metabolism